IFFL_catalytic_stage2 (tkn-tub/bioelectrodynamics): Starch and sucrose metabolism
Organism: an organism or community that the file does not name
9 reactions.
The model file names no subsystems; reactions are grouped by the subsystem or pathway that their identifiers have in BiGG, VMH, KEGG or MetaCyc, so a group may be only a fragment of its pathway.

- Water + Maltotetraose ⇌ D-Fructose + Maltotriose in the cytosol. Alpha-Amylase (EC 3.2.1.1), no gene assigned.
- Water + Maltotriose → D-Glucose + Maltose in the cytosol. Maltodextrin Glucosidase (Maltotriose), Lysosomal (EC 3.2.1.20), no gene assigned.
- Water + Maltose → 2 D-Glucose in the cytosol. Alpha-Glucosidase (EC 3.2.1.20), no gene assigned.
- Tyr-194 Of Apo-Glycogenin Protein (Primer For Glycogen Synthesis) + 8 Uridine-5'-Diphosphate-Glucose → Primed Glycogenin (Glycogenin-8[1,4-Glc]) + 8 Proton + 8 Uridine Diphosphate in the cytosol. Glycogenin Self-Glucosylation, no gene assigned.
- Primed Glycogenin (Glycogenin-8[1,4-Glc]) + 3 Uridine-5'-Diphosphate-Glucose → Glycogen, Structure 1 (Glycogenin-11[1,4-Glc]) + 3 Proton + 3 Uridine Diphosphate in the cytosol. Glycogen Synthase (Ggn -> Glygn1) (EC 2.4.1.11), no gene assigned.
- Glycogen, Structure 1 (Glycogenin-11[1,4-Glc]) → Glycogen, Structure 2 (Glycogenin-1,6-{7[1,4-Glc], 4[1,4-Glc]}) in the cytosol. 1, 4-Alpha-Glucan Branching Enzyme (Glygn1 -> Glygn2) (EC 2.4.1.18), no gene assigned.
- Glycogen, Structure 2 (Glycogenin-1,6-{7[1,4-Glc], 4[1,4-Glc]}) + 3 Orthophosphate → Phosphorylase-Limit Dextrin (Glycogenin-1,6{4[1,4-Glc], 4[1,4-Glc]}) + 3 D-Glucose 1-Phosphate in the cytosol. Glycogen Phosphorylase (Glygn2 -> Dxtrn) (EC 2.4.1.1), no gene assigned.
- Phosphorylase-Limit Dextrin (Glycogenin-1,6{4[1,4-Glc], 4[1,4-Glc]}) + Water → D-Glucose + Glycogen, Structure 3 (Glycogenin-7[1,4-Glc]) in the cytosol. Glycogen Debranching Enzyme (EC 3.2.1.33), no gene assigned.
- Glycogen, Structure 3 (Glycogenin-7[1,4-Glc]) + 7 Water → Tyr-194 Of Apo-Glycogenin Protein (Primer For Glycogen Synthesis) + 7 D-Glucose in the cytosol. Glycogen Phosphorylase (Amyls -> Glc-D) (EC 2.4.1.1), no gene assigned.